Cardiolipin Biosynthesis CL(13:0/a-13:0/a-21:0/i-21:0) (SMP0196267, PW197960)

Organism: Homo sapiens
Category: Metabolite Pathway / Metabolic

Description
Cardiolipin (CL) is an important component of the inner mitochondrial membrane where it constitutes about 20% of the total lipid composition. It is essential for the optimal function of numerous enzymes that are involved in mitochondrial energy metabolism (Wikipedia). Cardiolipin biosynthesis occurs mainly in the mitochondria, but there also exists an alternative synthesis route for CDP-diacylglycerol that takes place in the endoplasmic reticulum. This second route may supplement this pathway. All membrane-localized enzymes are coloured dark green in the image. First, dihydroxyacetone phosphate (or glycerone phosphate) from glycolysis is used by the cytosolic enzyme glycerol-3-phosphate dehydrogenase [NAD(+)] to synthesize sn-glycerol 3-phosphate. Second, the mitochondrial outer membrane enzyme glycerol-3-phosphate acyltransferase esterifies an acyl-group to the sn-1 position of sn-glycerol 3-phosphate to form 1-acyl-sn-glycerol 3-phosphate (lysophosphatidic acid or LPA). Third, the enzyme 1-acyl-sn-glycerol-3-phosphate acyltransferase converts LPA into phosphatidic acid (PA or 1,2-diacyl-sn-glycerol 3-phosphate) by esterifying an acyl-group to the sn-2 position of the glycerol backbone. PA is then transferred to the inner mitochondrial membrane to continue cardiolipin synthesis. Fourth, magnesium-dependent phosphatidate cytidylyltransferase catalyzes the conversion of PA into CDP-diacylglycerol. Fifth, CDP-diacylglycerol--glycerol-3-phosphate 3-phosphatidyltransferase synthesizes phosphatidylglycerophosphate (PGP). Sixth, phosphatidylglycerophosphatase and protein-tyrosine phosphatase dephosphorylates PGP to form phosphatidylglycerol (PG). Last, cardiolipin synthase catalyzes the synthesis of cardiolipin by transferring a phosphatidyl group from a second CDP-diacylglycerol to PG. It requires a divalent metal cation cofactor.

Proteins
Glycerol-3-phosphate dehydrogenase [NAD(+)], cytoplasmic (GPD1, P21695); 1-Acyl-sn-glycerol-3-phosphate acyltransferase epsilon (AGPAT5, Q9NUQ2); Phosphatidate cytidylyltransferase 2 (CDS2, O95674); CDP-diacylglycerol--glycerol-3-phosphate 3-phosphatidyltransferase, mitochondrial (PGS1, Q32NB8); Phosphatidylglycerophosphatase and protein-tyrosine phosphatase 1 (PTPMT1, Q8WUK0); Cardiolipin synthase (CRLS1, Q9UJA2); Glycerol-3-phosphate acyltransferase

Genes in the diagram
GPAM

Metabolites
Anteisotridecanoyl-CoA; CDP-DG(a-21:0/i-21:0); Coenzyme A; Cytidine monophosphate; Cytidine triphosphate; Dihydroxyacetone phosphate; Glycerol 3-phosphate; Hydrogen Ion; NAD; NADH; PG(16:0/16:0); Phosphate; Pyrophosphate; Tridecanoyl-CoA; Water

Reactions among these elements
1. Dihydroxyacetone phosphate + NADH => Glycerol 3-phosphate + NAD; catalysed by Glycerol-3-phosphate dehydrogenase [NAD(+)], cytoplasmic (GPD1)

References
PMID 16678169, PMID 21173190, PMID 22409430, PMID 16460752, PMID 24549054, PMID 7772607, PMID 14702039, PMID 17974005